biomass reaction in Arabidopsis thaliana
Subsystem of Arnold2014_fum2_Cold_Loopless_100140 (HAHerrmann/FluxSamplingCol0Fum2), a genome-scale metabolic model of Arabidopsis thaliana. It holds 4 reactions.

1. Amino acid composition (Bio_AA)
   Phenylalanine + Tyrosine + Threonine + Cysteine + Leucine + Glutamate + Glutamine + Aspartate + Glycine + Lysine + Methionine + Histidine + Asparagine + Arginine + Proline + Alanine + Tryptophan + Valine + Serine + Isoleucine =>  (cytosol) Closed in the default model.

2. Carbon limiting biomass (Bio_CLim)
   42.3346 Tyrosine [cytosol] + 125.429 Threonine [cytosol] + 45.7267 Glutamine [cytosol] + 14.6073 Ornithine [chloroplast] + 227.347 Starch, X+2 glucose units [chloroplast] + 0.37141 2-Deoxyguanosine 5-triphosphate [cytosol] + 1.30199 Succinate [mitochondrion] + 59.6508 Phenylalanine [cytosol] + 77.5839 Fumarate [mitochondrion] + 61.8204 Asparagine [cytosol] + 0.15305 GABA, 4-Aminobutyrate [cytosol] + 27.9121 Cysteine [cytosol] + 0.49638 Cytidine triphosphate [cytosol] + 363.883 Cellulose, 2 repeat units [cytosol] + 779.97 Malonyl-acyl-carrier-protein [chloroplast] + 0.31189 Shikimate [chloroplast] + 0.40478 Guanosine triphosphate [cytosol] + 33.8494 Glucose [cytosol] + 0.68091 2-Deoxyadenosine 5-triphosphate [cytosol] + 30.3798 Methionine [cytosol] + 132.782 Serine [cytosol] + 0.61307 Uridine triphosphate [cytosol] + 96.8832 Proline [cytosol] + 0.40366 2-Deoxycytidine 5-triphosphate [cytosol] + 0.69281 2-Deoxythymidine 5-triphosphate [cytosol] + 45.3982 Sucrose [cytosol] + 92.8976 Lysine [cytosol] + 2.27742 Maltose [cytosol] + 38.112 Malate [mitochondrion] + 131.213 Valine [cytosol] + 142.422 Leucine [cytosol] + 80.5717 Isoleucine [cytosol] + 14.7742 Fructose [cytosol] + 103.376 Glutamate [cytosol] + 0.58559 Adenosine triphosphate [cytosol] + 245.77 Glycine [cytosol] + 90.6841 Aspartate [cytosol] + 15.0859 Tryptophan [cytosol] + 5.53164 Urea [mitochondrion] + 29.8197 Histidine [cytosol] + 64.1977 Arginine [cytosol] + 207.461 Alanine [cytosol] + 1.15818 Trehalose [cytosol] => 779.97 Acyl-carrier protein [chloroplast] + 2673.89 H+, proton [chloroplast] Closed in the default model.

3. Nitrogen limiting biomass (Bio_NLim)
   71.7365 Tyrosine [cytosol] + 204.616 Threonine [cytosol] + 84.1204 Glutamine [cytosol] + 9.64682 Ornithine [chloroplast] + 335.543 Starch, X+2 glucose units [chloroplast] + 0.39378 2-Deoxyguanosine 5-triphosphate [cytosol] + 1.62992 Succinate [mitochondrion] + 101.656 Phenylalanine [cytosol] + 11.5874 Fumarate [mitochondrion] + 110.85 Asparagine [cytosol] + 0.58323 GABA, 4-Aminobutyrate [cytosol] + 47.3624 Cysteine [cytosol] + 0.52628 Cytidine triphosphate [cytosol] + 363.883 Cellulose, 2 repeat units [cytosol] + 826.957 Malonyl-acyl-carrier-protein [chloroplast] + 0.19059 Shikimate [chloroplast] + 0.42916 Guanosine triphosphate [cytosol] + 23.5392 Glucose [cytosol] + 0.72193 2-Deoxyadenosine 5-triphosphate [cytosol] + 51.8182 Methionine [cytosol] + 224.023 Serine [cytosol] + 0.65 Uridine triphosphate [cytosol] + 164.003 Proline [cytosol] + 0.42798 2-Deoxycytidine 5-triphosphate [cytosol] + 0.73455 2-Deoxythymidine 5-triphosphate [cytosol] + 87.0151 Sucrose [cytosol] + 159.107 Lysine [cytosol] + 5.37965 Maltose [cytosol] + 10.8986 Malate [mitochondrion] + 222.618 Valine [cytosol] + 241.743 Leucine [cytosol] + 136.842 Isoleucine [cytosol] + 10.6691 Fructose [cytosol] + 176.895 Glutamate [cytosol] + 0.62086 Adenosine triphosphate [cytosol] + 415.158 Glycine [cytosol] + 154.489 Aspartate [cytosol] + 26.6481 Tryptophan [cytosol] + 10.3653 Urea [mitochondrion] + 50.5994 Histidine [cytosol] + 142.535 Arginine [cytosol] + 351.016 Alanine [cytosol] + 2.82436 Trehalose [cytosol] => 826.957 Acyl-carrier protein [chloroplast] + 5581.92 H+, proton [chloroplast] Closed in the default model.

4. Light limiting biomass (Bio_opt)
   47.0292 Tyrosine [cytosol] + 136.683 Threonine [cytosol] + 51.2643 Glutamine [cytosol] + 1.58654 Ornithine [chloroplast] + 294.862 Starch, X+2 glucose units [chloroplast] + 0.37141 2-Deoxyguanosine 5-triphosphate [cytosol] + 0.98709 Succinate [mitochondrion] + 66.6617 Phenylalanine [cytosol] + 67.2073 Fumarate [mitochondrion] + 70.5431 Asparagine [cytosol] + 0.09401 GABA, 4-Aminobutyrate [cytosol] + 31.1176 Cysteine [cytosol] + 0.49638 Cytidine triphosphate [cytosol] + 363.883 Cellulose, 2 repeat units [cytosol] + 779.97 Malonyl-acyl-carrier-protein [chloroplast] + 0.37924 Shikimate [chloroplast] + 0.40478 Guanosine triphosphate [cytosol] + 18.4787 Glucose [cytosol] + 0.68091 2-Deoxyadenosine 5-triphosphate [cytosol] + 33.615 Methionine [cytosol] + 147.499 Serine [cytosol] + 0.61307 Uridine triphosphate [cytosol] + 108.037 Proline [cytosol] + 0.40366 2-Deoxycytidine 5-triphosphate [cytosol] + 0.69281 2-Deoxythymidine 5-triphosphate [cytosol] + 30.6684 Sucrose [cytosol] + 103.594 Lysine [cytosol] + 2.60958 Maltose [cytosol] + 50.9964 Malate [mitochondrion] + 146.269 Valine [cytosol] + 158.771 Leucine [cytosol] + 89.8269 Isoleucine [cytosol] + 12.0349 Fructose [cytosol] + 116.394 Glutamate [cytosol] + 0.58559 Adenosine triphosphate [cytosol] + 273.483 Glycine [cytosol] + 101.038 Aspartate [cytosol] + 16.871 Tryptophan [cytosol] + 2.84043 Urea [mitochondrion] + 33.2443 Histidine [cytosol] + 74.6825 Arginine [cytosol] + 230.671 Alanine [cytosol] + 0.57736 Trehalose [cytosol] => 779.97 Acyl-carrier protein [chloroplast] + 3125.54 H+, proton [chloroplast] Closed in the default model.